Retinol metabolism in Rhodospirillum centenum (strain ATCC 51521 / SW)
Subsystem of Path2Models BMID000000141563, a genome-scale metabolic model of Rhodospirillum centenum (strain ATCC 51521 / SW). It holds 3 reactions and 2 genes.
The model assigns no subsystems; reactions are grouped by the KEGG pathway of their KEGG reaction, so a group may be only a fragment of its pathway. Arrows are two-way because the pipeline did not curate directions.

- H(+) + NADH(2-) + retinal <=> all-trans-retinol + NAD(+) in the intracellular. retinol:NAD+ oxidoreductase (EC 1.1.1.1, 1.1.1.105), encoded by RC1_0269.
- H(+) + retinal + NADPH <=> all-trans-retinol + NADP(+) in the intracellular. retinol: NADP+ oxidoreductase (EC 1.1.1.-, 1.1.1.105, 1.1.1.300), encoded by RC1_0269.
- H2O + all-trans-retinyl palmitate <=> H(+) + palmitate + all-trans-retinol in the intracellular. retinyl-palmitate palmitohydrolase (EC 3.1.1.-, 3.1.1.1, 3.1.1.13, 3.1.1.21, 3.1.1.3, 3.1.1.64), encoded by MetaCyc_GHCM_3501_MONOMER.

Genes: RC1_0269, MetaCyc_GHCM_3501_MONOMER